Cardiolipin Biosynthesis CL(a-13:0/a-17:0/i-14:0/i-15:0) (SMP0044440, PW045344)

Organism: Homo sapiens
Category: Disease

Summary:
Cardiolipin (CL) is an important component of the inner mitochondrial membrane where it constitutes about 20% of the total lipid composition. It is essential for the optimal function of numerous enzymes that are involved in mitochondrial energy metabolism. (Wikipedia) Cardiolipin biosynthesis occurs mainly in the mitochondria, but there also exists an alternative synthesis route for CDP-diacylglycerol that takes place in the endoplasmic reticulum. This second route may supplement this pathway. All membrane-localized enzymes are coloured dark green in the image. First, dihydroxyacetone phosphate (or glycerone phosphate) from glycolysis is used by the cytosolic enzyme glycerol-3-phosphate dehydrogenase [NAD(+)] to synthesize sn-glycerol 3-phosphate. Second, the mitochondrial outer membrane enzyme glycerol-3-phosphate acyltransferase esterifies an acyl-group to the sn-1 position of sn-glycerol 3-phosphate to form 1-acyl-sn-glycerol 3-phosphate (lysophosphatidic acid or LPA). Third, the enzyme 1-acyl-sn-glycerol-3-phosphate acyltransferase converts LPA into phosphatidic acid (PA or 1,2-diacyl-sn-glycerol 3-phosphate) by esterifying an acyl-group to the sn-2 position of the glycerol backbone. PA is then transferred to the inner mitochondrial membrane to continue cardiolipin synthesis. Fourth, magnesium-dependent phosphatidate cytidylyltransferase catalyzes the conversion of PA into CDP-diacylglycerol. Fifth, CDP-diacylglycerol--glycerol-3-phosphate 3-phosphatidyltransferase synthesizes phosphatidylglycerophosphate (PGP). Sixth, phosphatidylglycerophosphatase and protein-tyrosine phosphatase dephosphorylates PGP to form phosphatidylglycerol (PG). Last, cardiolipin synthase catalyzes the synthesis of cardiolipin by transferring a phosphatidyl group from a second CDP-diacylglycerol to PG. It requires a divalent metal cation cofactor. Newly synthesized cardiolipins undergo remodeling, a process carried out by the enzyme tafazzin. A mutated tafazzin gene disrupts this post-synthetic remodeling and causes Barth syndrome (BTHS), an X-linked human disease (PMID: 16973164). BTHS patients seem to lack acyl specificity and consequently, many potential cardiolipin species can exist (PMID: 16226238).

Reactions:
1. NADH + Dihydroxyacetone phosphate + Hydrogen Ion => NAD + Glycerol 3-phosphate; catalysed by Glycerol-3-phosphate dehydrogenase [NAD(+)], cytoplasmic (GPD1)
2. Anteisotridecanoyl-CoA + Glycerol 3-phosphate => Coenzyme A + LPA(a-13:0/0:0); catalysed by Glycerol-3-phosphate acyltransferase 1, mitochondrial (GPAM)
3. Anteisoheptadecanoyl-CoA + LPA(a-13:0/0:0) => Coenzyme A + PA(a-13:0/a-17:0); catalysed by 1-acyl-sn-glycerol-3-phosphate acyltransferase epsilon (AGPAT5)
4. Cytidine triphosphate + PA(a-13:0/a-17:0) => CDP-DG(a-13:0/a-17:0) + Pyrophosphate; catalysed by Phosphatidate cytidylyltransferase 2 (CDS2); EC 2.7.7.41
5. CDP-DG(a-13:0/a-17:0) + Glycerol 3-phosphate => Cytidine monophosphate + PGP(a-13:0/a-17:0); catalysed by CDP-diacylglycerol--glycerol-3-phosphate 3-phosphatidyltransferase, mitochondrial (PGS1); EC 2.7.8.5
6. Water + PGP(a-13:0/a-17:0) => PG(a-13:0/a-17:0) + Phosphate; catalysed by Phosphatidylglycerophosphatase and protein-tyrosine phosphatase 1 (PTPMT1)
7. PG(a-13:0/a-17:0) + CDP-DG(i-14:0/i-15:0) => Cytidine monophosphate + CL(a-13:0/a-17:0/i-14:0/i-15:0); catalysed by Cardiolipin synthase (CRLS1)

Linked pathways:
Glycolysis via Dihydroxyacetone phosphate

Proteins:
Phosphatidate cytidylyltransferase 2 (CDS2, O95674); Cardiolipin synthase (CRLS1, Q9UJA2); CDP-diacylglycerol--glycerol-3-phosphate 3-phosphatidyltransferase, mitochondrial (PGS1, Q32NB8); Glycerol-3-phosphate acyltransferase 1, mitochondrial (GPAM, Q9HCL2); Glycerol-3-phosphate dehydrogenase [NAD(+)], cytoplasmic (GPD1, P21695); Phosphatidylglycerophosphatase and protein-tyrosine phosphatase 1 (PTPMT1, Q8WUK0); 1-acyl-sn-glycerol-3-phosphate acyltransferase epsilon (AGPAT5, Q9NUQ2)

Metabolites:
Anteisoheptadecanoyl-CoA; Anteisotridecanoyl-CoA; CDP-DG(a-13:0/a-17:0); CDP-DG(i-14:0/i-15:0); CL(a-13:0/a-17:0/i-14:0/i-15:0); Coenzyme A; Cytidine monophosphate; Cytidine triphosphate; Dihydroxyacetone phosphate; Glycerol 3-phosphate; Hydrogen Ion; LPA(a-13:0/0:0); NAD; NADH; PA(a-13:0/a-17:0); PG(a-13:0/a-17:0); PGP(a-13:0/a-17:0); Phosphate; Pyrophosphate; Water

References:
PMID 16678169, PMID 21173190, PMID 22409430, PMID 18238778, PMID 16460752, PMID 24549054, PMID 7772607, PMID 14702039, PMID 17974005